# Cardiolipin Biosynthesis CL(a-13:0/a-25:0/a-21:0/i-13:0) (SMP0045013, PW045917)

Organism: Homo sapiens
Category: Disease

## Description
Cardiolipin (CL) is an important component of the inner mitochondrial membrane where it constitutes about 20% of the total lipid composition. It is essential for the optimal function of numerous enzymes that are involved in mitochondrial energy metabolism. (Wikipedia) Cardiolipin biosynthesis occurs mainly in the mitochondria, but there also exists an alternative synthesis route for CDP-diacylglycerol that takes place in the endoplasmic reticulum. This second route may supplement this pathway. All membrane-localized enzymes are coloured dark green in the image. First, dihydroxyacetone phosphate (or glycerone phosphate) from glycolysis is used by the cytosolic enzyme glycerol-3-phosphate dehydrogenase [NAD(+)] to synthesize sn-glycerol 3-phosphate. Second, the mitochondrial outer membrane enzyme glycerol-3-phosphate acyltransferase esterifies an acyl-group to the sn-1 position of sn-glycerol 3-phosphate to form 1-acyl-sn-glycerol 3-phosphate (lysophosphatidic acid or LPA). Third, the enzyme 1-acyl-sn-glycerol-3-phosphate acyltransferase converts LPA into phosphatidic acid (PA or 1,2-diacyl-sn-glycerol 3-phosphate) by esterifying an acyl-group to the sn-2 position of the glycerol backbone. PA is then transferred to the inner mitochondrial membrane to continue cardiolipin synthesis. Fourth, magnesium-dependent phosphatidate cytidylyltransferase catalyzes the conversion of PA into CDP-diacylglycerol. Fifth, CDP-diacylglycerol--glycerol-3-phosphate 3-phosphatidyltransferase synthesizes phosphatidylglycerophosphate (PGP). Sixth, phosphatidylglycerophosphatase and protein-tyrosine phosphatase dephosphorylates PGP to form phosphatidylglycerol (PG). Last, cardiolipin synthase catalyzes the synthesis of cardiolipin by transferring a phosphatidyl group from a second CDP-diacylglycerol to PG. It requires a divalent metal cation cofactor. Newly synthesized cardiolipins undergo remodeling, a process carried out by the enzyme tafazzin. A mutated tafazzin gene disrupts this post-synthetic remodeling and causes Barth syndrome (BTHS), an X-linked human disease (PMID: 16973164). BTHS patients seem to lack acyl specificity and consequently, many potential cardiolipin species can exist (PMID: 16226238).

## Reactions and transport
1. NADH + Dihydroxyacetone phosphate + Hydrogen Ion => NAD + Glycerol 3-phosphate; enzyme: Glycerol-3-phosphate dehydrogenase [NAD(+)], cytoplasmic (GPD1)
2. Anteisotridecanoyl-CoA + Glycerol 3-phosphate => Coenzyme A + LPA(a-13:0/0:0); enzyme: Glycerol-3-phosphate acyltransferase 1, mitochondrial (GPAM)
3. Anteisopentacosanoyl-CoA + LPA(a-13:0/0:0) => Coenzyme A + PA(a-13:0/a-25:0); enzyme: 1-acyl-sn-glycerol-3-phosphate acyltransferase epsilon (AGPAT5)
4. Cytidine triphosphate + PA(a-13:0/a-25:0) => CDP-DG(a-13:0/a-25:0) + Pyrophosphate; enzyme: Phosphatidate cytidylyltransferase 2 (CDS2); EC 2.7.7.41
5. CDP-DG(a-13:0/a-25:0) + Glycerol 3-phosphate => PGP(a-13:0/a-25:0) + Cytidine monophosphate; enzyme: CDP-diacylglycerol--glycerol-3-phosphate 3-phosphatidyltransferase, mitochondrial (PGS1); EC 2.7.8.5
6. PGP(a-13:0/a-25:0) + Water => PG(a-13:0/a-25:0) + Phosphate; enzyme: Phosphatidylglycerophosphatase and protein-tyrosine phosphatase 1 (PTPMT1)
7. CDP-DG(a-21:0/i-13:0) + PG(a-13:0/a-25:0) => Cytidine monophosphate + CL(a-13:0/a-25:0/a-21:0/i-13:0); enzyme: Cardiolipin synthase (CRLS1)

## Linked pathways
Glycolysis via Dihydroxyacetone phosphate

## Proteins
Phosphatidate cytidylyltransferase 2 (CDS2, O95674); Cardiolipin synthase (CRLS1, Q9UJA2); CDP-diacylglycerol--glycerol-3-phosphate 3-phosphatidyltransferase, mitochondrial (PGS1, Q32NB8); Glycerol-3-phosphate acyltransferase 1, mitochondrial (GPAM, Q9HCL2); Glycerol-3-phosphate dehydrogenase [NAD(+)], cytoplasmic (GPD1, P21695); Phosphatidylglycerophosphatase and protein-tyrosine phosphatase 1 (PTPMT1, Q8WUK0); 1-acyl-sn-glycerol-3-phosphate acyltransferase epsilon (AGPAT5, Q9NUQ2)

## Metabolites
Anteisopentacosanoyl-CoA; Anteisotridecanoyl-CoA; CDP-DG(a-13:0/a-25:0); CDP-DG(a-21:0/i-13:0); CL(a-13:0/a-25:0/a-21:0/i-13:0); Coenzyme A; Cytidine monophosphate; Cytidine triphosphate; Dihydroxyacetone phosphate; Glycerol 3-phosphate; Hydrogen Ion; LPA(a-13:0/0:0); NAD; NADH; PA(a-13:0/a-25:0); PG(a-13:0/a-25:0); PGP(a-13:0/a-25:0); Phosphate; Pyrophosphate; Water

## References
PMID 16678169, PMID 21173190, PMID 22409430, PMID 18238778, PMID 16460752, PMID 24549054, PMID 7772607, PMID 14702039, PMID 17974005